Valine, Leucine, and Isoleucine Metabolism in an organism that the file does not name
Subsystem of Halo_GEM_v2 (Halo-GEM), a genome-scale metabolic model of an organism that the file does not name. It holds 14 reactions and 14 genes.

- 3-Carboxy-2-hydroxy-4-methylpentanoate <=> H2O + 2-Isopropylmaleate in the cytosol. 3-isopropylmalate dehydratase (EC 4.2.1.33), encoded by TD01GL001627 and TD01GL001628.
- H2O + 2-Isopropylmaleate <=> 3-Carboxy-3-hydroxy-4-methylpentanoate in the cytosol. 2-isopropylmalate hydratase (EC 4.2.1.33), encoded by TD01GL001627 and TD01GL001628.
- H+ + 2 Pyruvate => (S)-2-Acetolactate + CO2 in the cytosol. Acetolactate synthase (EC 2.2.1.6), encoded by TD01GL003202 and TD01GL003203.
- (R)-2,3-Dihydroxy-3-methylbutanoate + NADP+ <=> (S)-2-Acetolactate + NADPH + H+ in the cytosol. Ketol-acid reductoisomerase (2,3-dihydroxy-3-methylbutanoate) (EC 1.1.1.383, 1.1.1.86), encoded by TD01GL003199.
- (R)-2,3-Dihydroxy-3-methylbutanoate => 3-Methyl-2-oxobutanoate + H2O in the cytosol. Dihydroxy-acid dehydratase (2,3-dihydroxy-3-methylbutanoate) (EC 4.2.1.9), encoded by TD01GL002565 or TD01GL002693.
- 2-Oxoglutarate + L-Valine <=> 3-Methyl-2-oxobutanoate + L-Glutamate in the cytosol. Valine transaminase (EC 2.6.1.42, 2.6.1.6), encoded by TD01GL000683.
- 3-Methyl-2-oxobutanoate + Acetyl-CoA + H2O => 3-Carboxy-3-hydroxy-4-methylpentanoate + CoA + H+ in the cytosol. 2-isopropylmalate synthase (EC 2.3.3.13), encoded by TD01GL002390 or TD01GL002939.
- 4-Methyl-2-oxopentanoate + L-Glutamate => 2-Oxoglutarate + L-Leucine in the cytosol. Leucine transaminase (irreversible) (EC 2.6.1.42, 2.6.1.6, 2.6.1.67), encoded by TD01GL000683.
- 2-Oxoglutarate + L-Isoleucine <=> (S)-3-Methyl-2-oxopentanoate + L-Glutamate in the cytosol. Isoleucine transaminase (EC 2.6.1.42), encoded by TD01GL000683.
- 3-Carboxy-2-hydroxy-4-methylpentanoate + NAD+ => 3-Carboxy-4-methyl-2-oxopentanoate + NADH + H+ in the cytosol. 3-isopropylmalate dehydrogenase (EC 1.1.1.85), encoded by TD01GL001629 or TD01GL002676 or TD01GL002947.
- L-Threonine => 2-Oxobutanoate + Ammonium in the cytosol. L-threonine deaminase (EC 4.3.1.19), encoded by TD01GL000021.
- 2-Oxobutanoate + H+ + Pyruvate => (S)-2-Aceto-2-hydroxybutanoate + CO2 in the cytosol. 2-aceto-2-hydroxybutanoate synthase (EC 2.2.1.6), encoded by TD01GL003202 and TD01GL003203.
- (S)-2-Aceto-2-hydroxybutanoate + NADPH + H+ <=> (R)-2,3-Dihydroxy-3-methylpentanoate + NADP+ in the cytosol. Ketol-acid reductoisomerase (2-Acetolactate) (EC 1.1.1.86), encoded by TD01GL003199.
- (R)-2,3-Dihydroxy-3-methylpentanoate => (S)-3-Methyl-2-oxopentanoate + H2O in the cytosol. Dihydroxy-acid dehydratase (2,3-dihydroxy-3-methylpentanoate) (EC 4.2.1.9), encoded by TD01GL002565 or TD01GL002693.

Genes: TD01GL000683, TD01GL001627, TD01GL001628, TD01GL003202, TD01GL003203, TD01GL002565, TD01GL002693, TD01GL001629, TD01GL002676, TD01GL002947, TD01GL003199, TD01GL002390, TD01GL002939, TD01GL000021